AGORA 1.03 Campylobacter lari RM2100: Galactose metabolism
Organism: Campylobacter lari RM2100
3 reactions and 4 genes.

- 2-Dehydro-3-deoxy-D-galactonate 6-phosphate <-> Glyceraldehyde 3-phosphate + pyruvate in the cytosol. 2-dehydro-3-deoxy-6-phosphogalactonate aldolase (EC 4.1.2.21, 4.1.2.55), encoded by g.726.peg.466.
- D-Glucose 1-phosphate + H+ + UTP <-> Diphosphate + UDPglucose in the cytosol. UTP-Glucose-1-Phosphate Uridylyltransferase, encoded by g.726.peg.151.
- UDPglucose <-> UDP-D-galactose(2-) in the cytosol. UDPglucose 4-Epimerase (EC 5.1.3.2), encoded by g.726.peg.200 or g.726.peg.28.